Cardiolipin Biosynthesis CL(11:0/11:0/i-18:0/22:0) (SMP0182922)

Organism: Homo sapiens
Category: Metabolite Pathway / Metabolic

Summary:
Cardiolipin (CL) is an important component of the inner mitochondrial membrane where it constitutes about 20% of the total lipid composition. It is essential for the optimal function of numerous enzymes that are involved in mitochondrial energy metabolism (Wikipedia). Cardiolipin biosynthesis occurs mainly in the mitochondria, but there also exists an alternative synthesis route for CDP-diacylglycerol that takes place in the endoplasmic reticulum. This second route may supplement this pathway. All membrane-localized enzymes are coloured dark green in the image. First, dihydroxyacetone phosphate (or glycerone phosphate) from glycolysis is used by the cytosolic enzyme glycerol-3-phosphate dehydrogenase [NAD(+)] to synthesize sn-glycerol 3-phosphate. Second, the mitochondrial outer membrane enzyme glycerol-3-phosphate acyltransferase esterifies an acyl-group to the sn-1 position of sn-glycerol 3-phosphate to form 1-acyl-sn-glycerol 3-phosphate (lysophosphatidic acid or LPA). Third, the enzyme 1-acyl-sn-glycerol-3-phosphate acyltransferase converts LPA into phosphatidic acid (PA or 1,2-diacyl-sn-glycerol 3-phosphate) by esterifying an acyl-group to the sn-2 position of the glycerol backbone. PA is then transferred to the inner mitochondrial membrane to continue cardiolipin synthesis. Fourth, magnesium-dependent phosphatidate cytidylyltransferase catalyzes the conversion of PA into CDP-diacylglycerol. Fifth, CDP-diacylglycerol--glycerol-3-phosphate 3-phosphatidyltransferase synthesizes phosphatidylglycerophosphate (PGP). Sixth, phosphatidylglycerophosphatase and protein-tyrosine phosphatase dephosphorylates PGP to form phosphatidylglycerol (PG). Last, cardiolipin synthase catalyzes the synthesis of cardiolipin by transferring a phosphatidyl group from a second CDP-diacylglycerol to PG. It requires a divalent metal cation cofactor.

References:
PMID 16678169, PMID 21173190, PMID 22409430, PMID 18238778, PMID 16460752, PMID 24549054, PMID 7772607, PMID 14702039, PMID 17974005